AGORA2 Escherichia coli 1357: Propanoate metabolism
Organism: Escherichia coli 1357
12 reactions and 17 genes.

reaction | equation | compartment | EC | gene rule | PMID
12PPDSDH: S Propane 1 2 diol dehydratase | (S)-propane-1,2-diol -> H2O + Propanal | cytosol | 4.2.1.28 | ECOK1357_RS11490 or ECOK1357_RS11495 | -
AACOAT: Acetoacetyl Coenzyme A:Acetate Coa-Transferase | Acetoacetate + ATP + CoA -> Acetoacetyl-CoA + AMP + Diphosphate | cytosol | 6.2.1.16 | unknown gene and (ECOK1357_RS08880 or ECOK1357_RS22865) | -
MMM2r: Methylmalonyl-CoA mutase | Succinyl-CoA <-> (R)-methylmalonyl-CoA(5-) | cytosol | 5.4.99.2 | ECOK1357_RS09305 | -
OBTFL: 2-Oxobutanoate formate lyase | 2-Oxobutanoate + CoA -> Formate + Propanoyl-CoA | cytosol | 2.3.1.54 | (ECOK1357_RS17755 or ECOK1357_RS08230 or ECOK1357_RS17155 or ECOK1357_RS04310) or ECOK1357_RS08230 | -
MCITS: 2-Methylcitrate Synthase | H2O + Oxaloacetate + Propanoyl-CoA -> 2-methylcitrate(3-) + CoA + H+ | cytosol | 2.3.3.5 | ECOK1357_RS14880 | -
MCITD: 2-methylcitrate dehydratase | 2-methylcitrate(3-) -> (Z)-but-2-ene-1,2,3-tricarboxylate + H2O | cytosol | 4.2.1.79 | ECOK1357_RS14885 | -
MICITD: 2-methylisocitrate dehydratase | (Z)-but-2-ene-1,2,3-tricarboxylate + H2O -> (2S,3R)-3-hydroxybutane-1,2,3-tricarboxylate | cytosol | 4.2.1.99 | - | -
MCITL2: methylisocitrate lyase | (2S,3R)-3-hydroxybutane-1,2,3-tricarboxylate <-> Pyruvate + Succinate | cytosol | 4.1.3.30 | ECOK1357_RS14875 | -
PTA2: Phosphate acetyltransferase | phosphate + Propanoyl-CoA -> CoA + Propanoyl phosphate | cytosol | 2.3.1.8 | ECOK1357_RS13185 | -
PPAKr: Propionate kinase | ADP + Propanoyl phosphate <-> ATP + Propionate | cytosol | 2.7.2.1 | (ECOK1357_RS13180 or ECOK1357_RS08225) or ECOK1357_RS08225 | -
ACCOAL: Acetate Coenzyme A Ligase (ADP-Forming) | ATP + CoA + Propionate -> ADP + phosphate + Propanoyl-CoA | cytosol | 6.2.1.13 | ECOK1357_RS14890 and ECOK1357_RS03705 | -
ACS2: Acetyl Coenzyme A Synthase (Propionate) | ATP + CoA + Propionate -> AMP + Propanoyl-CoA + Diphosphate | cytosol | 6.2.1.17 | ECOK1357_RS14890 | -